Tyrosine metabolism in an organism or community that the file does not name
Subsystem of RU47_model (JuanJ092/RU47-modelos), a genome-scale metabolic model of an organism or community that the file does not name. It holds 6 reactions and 10 genes.
The model file names no subsystems; reactions are grouped by the subsystem or pathway that their identifiers have in BiGG, VMH, KEGG or MetaCyc, so a group may be only a fragment of its pathway.

1. 4 Hydroxyphenylpyruvateoxygen oxidoreductase, EC 1.13.11.27
   3-(4-Hydroxyphenyl)pyruvate + O2 => CO2 + Homogentisate  (cytosol)
   Genes: WP_057714671.1
   Rhea 16189, 16190; KEGG R02521; MetaNetX MNXR94843

2. Homogentisateoxygen 1 2 oxidoreductase  decyclizing, EC 1.13.11.5
   Homogentisate + O2 => 4 Maleylacetoacetate + H+  (cytosol)
   Genes: WP_090453136.1
   Rhea 15449, 15450; KEGG R02519; MetaNetX MNXR100628

3. Maleylacetoacetate isomerase, EC 5.2.1.2
   4 Maleylacetoacetate => 4 Fumarylacetoacetate  (cytosol)
   Genes: WP_007989864.1 or WP_057716383.1 or WP_090452253.1 or WP_090457223.1
   Rhea 14817, 14818; KEGG R03181; MetaNetX MNXR101325

4. Fumarylacetoacetase, EC 3.7.1.2
   4 Fumarylacetoacetate + H2O => Acetoacetate + Fumarate + H+  (cytosol)
   Genes: WP_090453138.1
   Rhea 10244, 10245; KEGG R01364; MetaNetX MNXR99706

5. 2-hydroxyhepta-2,4-diene-1,7-dioate isomerase
   2-Hydroxyhepta-2-4-dienedioate <=> 2-Oxohept-3-ene-1,7-dioate  (cytosol)
   Genes: WP_090454414.1 or WP_090454416.1
   MetaNetX MNXR143163

6. 2-oxo-hept-3-ene-1,7-dioate hydratase, EC 4.2.1.-
   2-Oxohept-3-ene-1,7-dioate + H2O => 2,4-Dihydroxyhept-2-enedioate  (cytosol)
   Genes: WP_090454405.1
   KEGG R04132; MetaNetX MNXR143260

Genes: WP_057714671.1, WP_090453138.1, WP_090453136.1, WP_090454414.1, WP_090454416.1, WP_007989864.1, WP_057716383.1, WP_090452253.1, WP_090457223.1, WP_090454405.1